A KEGG organism pathway
Organism: Streptomyces sp. MOE7 (Prokaryotes > Bacteria > Actinomycetota > Streptomyces)
Projected from a reference pathway through KEGG orthologs, so not all of it need apply to this organism.

## Reaction sequence 1
(1) 5-Phospho-alpha-D-ribose 1-diphosphate <=> 1-(5-Phospho-D-ribosyl)-ATP. 1-(5-Phospho-D-ribosyl)-ATP + Diphosphate <=> ATP + 5-Phospho-alpha-D-ribose 1-diphosphate (R01071, EC 2.4.2.17). Catalysed by ATP phosphoribosyltransferase: STRMOE7_07755.
(2) 1-(5-Phospho-D-ribosyl)-ATP => Phosphoribosyl-AMP. 1-(5-Phospho-D-ribosyl)-ATP + H2O <=> Phosphoribosyl-AMP + Diphosphate (R04035, EC 3.6.1.31). Catalysed by phosphoribosyl-ATP pyrophosphohydrolase: STRMOE7_07760.
(3) Phosphoribosyl-AMP => 5-(5-Phospho-D-ribosylaminoformimino)-1-(5-phosphoribosyl)-imidazole-4-carboxamide. Phosphoribosyl-AMP + H2O <=> 5-(5-Phospho-D-ribosylaminoformimino)-1-(5-phosphoribosyl)-imidazole-4-carboxamide (R04037, EC 3.5.4.19). Catalysed by phosphoribosyl-AMP cyclohydrolase: STRMOE7_11005.
(4) 5-(5-Phospho-D-ribosylaminoformimino)-1-(5-phosphoribosyl)-imidazole-4-carboxamide <=> N-(5'-Phospho-D-1'-ribulosylformimino)-5-amino-1-(5''-phospho-D-ribosyl)-4-imidazolecarboxamide (R04640, EC 5.3.1.16). Catalysed by phosphoribosyl isomerase A: STRMOE7_11050.
(5) N-(5'-Phospho-D-1'-ribulosylformimino)-5-amino-1-(5''-phospho-D-ribosyl)-4-imidazolecarboxamide => D-erythro-1-(Imidazol-4-yl)glycerol 3-phosphate. N-(5'-Phospho-D-1'-ribulosylformimino)-5-amino-1-(5''-phospho-D-ribosyl)-4-imidazolecarboxamide + L-Glutamine <=> D-erythro-1-(Imidazol-4-yl)glycerol 3-phosphate + 1-(5'-Phosphoribosyl)-5-amino-4-imidazolecarboxamide + L-Glutamate (R04558, EC 4.3.2.10). Catalysed by imidazole glycerol-phosphate synthase subunit HisF: STRMOE7_11040; imidazole glycerol-phosphate synthase subunit HisH: STRMOE7_11055.
(6) D-erythro-1-(Imidazol-4-yl)glycerol 3-phosphate => 3-(Imidazol-4-yl)-2-oxopropyl phosphate. D-erythro-1-(Imidazol-4-yl)glycerol 3-phosphate <=> 3-(Imidazol-4-yl)-2-oxopropyl phosphate + H2O (R03457, EC 4.2.1.19). Catalysed by imidazoleglycerol-phosphate dehydratase: STRMOE7_11060.
(7) 3-(Imidazol-4-yl)-2-oxopropyl phosphate <=> L-Histidinol phosphate. L-Histidinol phosphate + 2-Oxoglutarate <=> 3-(Imidazol-4-yl)-2-oxopropyl phosphate + L-Glutamate (R03243, EC 2.6.1.9). Catalysed by histidinol-phosphate aminotransferase: STRMOE7_10235, STRMOE7_11065, STRMOE7_20180.
(8) L-Histidinol phosphate => L-Histidinol. L-Histidinol phosphate + H2O <=> L-Histidinol + Orthophosphate (R03013, EC 3.1.3.15). Catalysed by histidinol-phosphatase: STRMOE7_25620.
(9) L-Histidinol => L-Histidinal. L-Histidinol + NAD+ <=> L-Histidinal + NADH + H+ (R03012, EC 1.1.1.23). Catalysed by histidinol dehydrogenase: STRMOE7_11070.
(10) L-Histidinal => L-Histidine. L-Histidinal + H2O + NAD+ <=> L-Histidine + NADH + H+ (R01163, EC 1.1.1.23). Catalysed by histidinol dehydrogenase: STRMOE7_11070.

## Reaction sequence 2 (genes listed for only part of it)
(1) L-Histidine => Urocanate. L-Histidine <=> Urocanate + Ammonia (R01168, EC 4.3.1.3). Catalysed by histidine ammonia-lyase: STRMOE7_15940, STRMOE7_24480.
(2) Urocanate => 4-Imidazolone-5-propanoate. 4-Imidazolone-5-propanoate <=> Urocanate + H2O (R02914, EC 4.2.1.49). Catalysed by urocanate hydratase: STRMOE7_15905.
(3) 4-Imidazolone-5-propanoate => N-Formimino-L-glutamate. 4-Imidazolone-5-propanoate + H2O <=> N-Formimino-L-glutamate (R02288, EC 3.5.2.7). Catalysed by imidazolonepropionase: STRMOE7_15890.
(4) N-Formimino-L-glutamate => N-Formyl-L-glutamate. Reaction R02286. No gene is listed for this step.
(5) N-Formyl-L-glutamate => L-Glutamate. Reaction R00525. No gene is listed for this step.

## Reaction sequence 3 (genes listed for only part of it)
(1) L-Glutamate + L-Cysteine => gamma-L-Glutamyl-L-cysteine. Reaction R00894. No gene is listed for this step.
(2) New starting compound: L-Histidine => Hercynine. L-Histidine + 3 S-Adenosyl-L-methionine + H+ <=> Hercynine + 3 S-Adenosyl-L-homocysteine (R01169, EC 2.1.1.44). Catalysed by L-histidine Nalpha-methyltransferase: STRMOE7_32360.
(3) gamma-L-Glutamyl-L-cysteine + Hercynine => gamma-L-Glutamyl-S-(hercyn-2-yl)-L-cysteine S-oxide. Hercynine + gamma-L-Glutamyl-L-cysteine + Oxygen <=> gamma-L-Glutamyl-S-(hercyn-2-yl)-L-cysteine S-oxide + H2O (R11013, EC 1.14.99.50). Catalysed by gamma-glutamyl hercynylcysteine S-oxide synthase: STRMOE7_32370.
(4) gamma-L-Glutamyl-S-(hercyn-2-yl)-L-cysteine S-oxide => S-(Hercyn-2-yl)-L-cysteine S-oxide. gamma-L-Glutamyl-S-(hercyn-2-yl)-L-cysteine S-oxide + H2O <=> S-(Hercyn-2-yl)-L-cysteine S-oxide + L-Glutamate (R11021, EC 3.5.1.118). Catalysed by gamma-glutamyl hercynylcysteine S-oxide hydrolase: STRMOE7_32365.
(5) S-(Hercyn-2-yl)-L-cysteine S-oxide => Ergothioneine. Reaction R11023. No gene is listed for this step.

## Further reactions
* Imidazole-4-acetaldehyde => Imidazole-4-acetate. Imidazole-4-acetaldehyde + NAD+ + H2O <=> Imidazole-4-acetate + NADH + H+ (R04065, EC 1.2.1.3). Catalysed by aldehyde dehydrogenase (NAD+): STRMOE7_09290, STRMOE7_12450, STRMOE7_21880, STRMOE7_24350, STRMOE7_31270.
* N-Methylhistamine => Methylimidazole acetaldehyde. N-Methylhistamine + H2O + Oxygen <=> Methylimidazole acetaldehyde + Ammonia + Hydrogen peroxide (R04674, EC 1.4.3.4). Catalysed by monoamine oxidase: STRMOE7_33755.

## Compounds on the reference map, across all species
L-Glutamate; 2-Oxoglutarate; L-Aspartate; L-Cysteine; 5-Phospho-alpha-D-ribose 1-diphosphate; L-Histidine; Carnosine; Histamine; N-Formimino-L-glutamate; gamma-L-Glutamyl-L-cysteine; Urocanate; L-Histidinol; N-Formyl-L-aspartate; N-Formyl-L-glutamate; L-Histidinol phosphate; N(pi)-Methyl-L-histidine; beta-Alanyl-N(pi)-methyl-L-histidine; 3-(Imidazol-4-yl)-2-oxopropyl phosphate; L-Histidinal; 1-(5-Phospho-D-ribosyl)-ATP; Phosphoribosyl-AMP; Imidazole-4-acetate; Imidazol-5-yl-pyruvate; N-Formimino-L-aspartate; 4-Imidazolone-5-propanoate; 1-(5-Phosphoribosyl)imidazole-4-acetate; D-erythro-1-(Imidazol-4-yl)glycerol 3-phosphate; 1-(5'-Phosphoribosyl)-5-amino-4-imidazolecarboxamide; 5-(5-Phospho-D-ribosylaminoformimino)-1-(5-phosphoribosyl)-imidazole-4-carboxamide; N-(5'-Phospho-D-1'-ribulosylformimino)-5-amino-1-(5''-phospho-D-ribosyl)-4-imidazolecarboxamide; N-Methylhistamine; Imidazole-4-acetaldehyde; (1-Ribosylimidazole)-4-acetate; 4-Imidazolone-5-acetate; 4-(beta-Acetylaminoethyl)imidazole; Hydantoin-5-propionate; Imidazole lactate; Ergothioneine; Thiourocanic acid; 4-Oxoglutaramate; Hercynine; Methylimidazole acetaldehyde; Methylimidazoleacetic acid; N-Carbamyl-L-glutamate; Isoglutamine; Formylisoglutamine; Dihydrourocanate; S-(Hercyn-2-yl)-L-cysteine S-oxide; gamma-L-Glutamyl-S-(hercyn-2-yl)-L-cysteine S-oxide

This pathway is Histidine metabolism - Streptomyces sp. MOE7.
KEGG pathway stro00340
Class: Metabolism > Amino acid metabolism

## Modules complete in this genome
* Histidine biosynthesis, PRPP => histidine (M00026)

## Related pathways
* Pentose phosphate pathway; Purine metabolism; Alanine, aspartate and glutamate metabolism
